Pentose phosphate pathway in Bacillus cereus AND1407
Subsystem of AGORA2 Bacillus cereus AND1407, a genome-scale metabolic model of Bacillus cereus AND1407, version 2.01. It holds 23 reactions and 37 genes.

reaction | equation | compartment | EC | gene rule | PMID
Deoxyribokinase | ATP + 2-deoxy-D-ribose => 2-deoxy-D-ribose 5-phosphate(2-) + ADP + H+ | cytosol | 2.7.1.15 | IC5_RS25430 or WP_001132840.1 | -
2-Deoxy-D-ribose-5-phosphate acetaldehyde-lyase | 2-deoxy-D-ribose 5-phosphate(2-) <=> Acetaldehyde + Glyceraldehyde 3-phosphate | cytosol | 4.1.2.4 | IC5_RS04835 | -
Transaldolase | Glyceraldehyde 3-phosphate + Sedoheptulose 7-phosphate <=> D-Erythrose 4-phosphate + D-Fructose 6-phosphate | cytosol | 2.2.1.2 | 1053166.3.3917_41.peg or 1053166.3.5128_41.peg | -
Sedoheptulose 1,7-bisphosphate D-glyceraldehyde-3-phosphate-lyase | Sedoheptulose 1,7-bisphosphate <=> Dihydroxyacetone phosphate + D-Erythrose 4-phosphate | cytosol | 4.1.2.13 | IC5_RS20925 | -
Transketolase | D-Erythrose 4-phosphate + D-xylulose 5-phosphate(2-) <=> D-Fructose 6-phosphate + Glyceraldehyde 3-phosphate | cytosol | 2.2.1.1 | 1053166.3.3609_42.peg or 1053166.3.3915_42.peg | -
D-xylulose-5-phosphate:thiamin diphosphate glycolaldehydetransferase | H+ + Thiamine diphosphate + D-xylulose 5-phosphate(2-) <=> alpha,beta-Dihydroxyethyl-ThDP + Glyceraldehyde 3-phosphate | cytosol | - | WP_000366459.1 | -
Transketolase | alpha-D-Ribose 5-phosphate + D-xylulose 5-phosphate(2-) <=> Glyceraldehyde 3-phosphate + Sedoheptulose 7-phosphate | cytosol | 2.2.1.1 | 1053166.3.3609_42.peg or 1053166.3.3915_42.peg | -
ATPSedoheptulose 7-phosphate 1-phosphotransferase | ATP + Sedoheptulose 7-phosphate => ADP + H+ + Sedoheptulose 1,7-bisphosphate | cytosol | 2.7.1.11 | IC5_RS12570 or (IC5_RS19990 or WP_000148224.1 or IC5_RS19995) | -
2-Deoxy-D-Ribose 1-Phosphate 1, 5-Phosphomutase Ec:5.4.2.7 | 2-Deoxy-D-ribose 1-phosphate <=> 2-deoxy-D-ribose 5-phosphate(2-) | cytosol | 5.4.2.7 | (WP_001046083.1 or IC5_RS15815) or (WP_000902136.1 or IC5_RS06545) | -
beta-D-Glucose-6-phosphateNADP+ 1-oxoreductase | beta-D-glucose 6-phosphate + NADP+ <=> 6-phospho-D-glucono-1,5-lactone + H+ + NADPH | cytosol | 1.1.1.49 | 1053166.3.3914_46.peg | -
6-Phosphogluconolactonase | 6-phospho-D-glucono-1,5-lactone + H2O => 6-Phospho-D-gluconate + H+ | cytosol | 3.1.1.31 | 1053166.3.3920_32.peg | -
Phosphogluconate Dehydrogenase | 6-Phospho-D-gluconate + NADP+ => CO2 + NADPH + D-ribulose 5-phosphate(2-) | cytosol | 1.1.1.351, 1.1.1.44 | 1053166.3.1304_18.peg or 1053166.3.3916_18.peg or 1053166.3.5344_18.peg | -
Ribulose 5-Phosphate 3-Epimerase | D-ribulose 5-phosphate(2-) <=> D-xylulose 5-phosphate(2-) | cytosol | 5.1.3.1 | (IC5_RS17045 or WP_000589966.1) or (IC5_RS01805 or WP_000451992.1) | -
Ribose-5-Phosphate Isomerase | alpha-D-Ribose 5-phosphate <=> D-ribulose 5-phosphate(2-) | cytosol | 5.3.1.6 | 1053166.3.1760_39.peg or 1053166.3.4241_40.peg | -
glucose 6-phosphate dehydrogenase | D-Glucose 6-phosphate + NADP+ => 6-phospho-D-glucono-1,5-lactone + H+ + NADPH | cytosol | - | 1053166.3.3914_46.peg | -
beta-D-Glucose:NAD+ 1-oxoreductase | beta D-glucose + NAD+ <=> Gluconolactone + H+ + NADH | cytosol | 1.1.1.47 | 1053166.3.2428_16.peg or 1053166.3.3312_16.peg | -
D-Glucono-1,5-lactone lactonohydrolase | Gluconolactone + H2O <=> D-gluconate + H+ | cytosol | 3.1.1.17 | IC5_RS07705 | -
gluconokinase | ATP + D-gluconate => 6-Phospho-D-gluconate + ADP + H+ | cytosol | 2.7.1.12 | (IC5_RS26665 or IC5_RS19400) or (IC5_RS19400 or IC5_RS26665) | -
beta-D-Glucose:NADP+ 1-oxoreductase | beta D-glucose + NADP+ <=> Gluconolactone + H+ + NADPH | cytosol | 1.1.1.47 | 1053166.3.2428_16.peg or 1053166.3.3312_16.peg | -
Phosphopentomutase | alpha-D-Ribose 1-phosphate <=> alpha-D-Ribose 5-phosphate | cytosol | 5.4.2.-, 5.4.2.2, 5.4.2.7 | (IC5_RS15815 or WP_001046083.1) or (IC5_RS06545 or WP_000902136.1) | -
Phosphoribosylpyrophosphate Synthetase | ATP + alpha-D-Ribose 5-phosphate <=> AMP + H+ + 5-Phospho-alpha-D-ribose 1-diphosphate | cytosol | 2.7.6.1 | IC5_RS19820 or WP_000107420.1 | -
Ribokinase | ATP + D-ribose => ADP + H+ + alpha-D-Ribose 5-phosphate | cytosol | 2.7.1.15 | IC5_RS25430 or WP_001132840.1 | -
D-Ribulokinase | ATP + D-ribulose => ADP + H+ + D-ribulose 5-phosphate(2-) | cytosol | 2.7.1.47 | IC5_RS23595 or WP_001080178.1 | -

Genes: IC5_RS25430, WP_001132840.1, IC5_RS04835, IC5_RS20925, IC5_RS07705, 1053166.3.3914_46.peg, 1053166.3.1304_18.peg, 1053166.3.3916_18.peg, 1053166.3.5344_18.peg, IC5_RS26665, IC5_RS19400, 1053166.3.2428_16.peg, 1053166.3.3312_16.peg, IC5_RS12570, IC5_RS19990, WP_000148224.1, IC5_RS19995, 1053166.3.3920_32.peg, IC5_RS15815, WP_001046083.1, IC5_RS06545, WP_000902136.1, IC5_RS19820, WP_000107420.1, IC5_RS23595, WP_001080178.1, IC5_RS17045, WP_000589966.1, IC5_RS01805, WP_000451992.1, 1053166.3.1760_39.peg, 1053166.3.4241_40.peg, 1053166.3.3917_41.peg, 1053166.3.5128_41.peg, WP_000366459.1, 1053166.3.3609_42.peg, 1053166.3.3915_42.peg